# Quorum sensing - Erythrobacter sp. KY5
KEGG pathway erk02024
Organism: Erythrobacter sp. KY5 (Prokaryotes > Bacteria > Alphaproteobacteria > Erythrobacter)
Derived from the reference map by orthology, which does not show that the pathway is active here.
Only part of this genome's gene assignments is listed here.
Class: Cellular Processes > Cellular community - prokaryotes

Quorum sensing (QS) is a regulatory system that allows bacteria to share information about cell density and adjust gene expression accordingly. All QS bacteria produce and release chemical signal molecules called autoinducers (AIs) that increase in concentration as a function of cell density. The most commonly studied AIs belong to one of the following three categories: acylated homoserine lactones, also referred to as AI-1, used by Gram-negative bacteria; peptide signals, used by Gram-positive bacteria; and AI-2, used by both Gram-negative and Gram-positive bacteria. QS can be divided into at least 4 steps: production of AIs by the bacterial cell; release of AIs, either actively or passively, into the surrounding environment; recognition of AIs by specific receptors; and leading to changes in gene regulation once they exceed a threshold concentration. The processes controlled by QS include virulence, competence, conjugation, antibiotic production, motility, sporulation, and biofilm formation.

[Interactions and regulation (reference wiring, genes placed by orthology)]
  CD351_13465 [crp] induces expression of CD351_02600 [zur].

[Genes]
  ribA (CD351_03125): GTP cyclohydrolase II [K01497; EC 3.5.4.25]
  CD351_12295: 3-deoxy-7-phosphoheptulonate synthase class II [K01626; EC 2.5.1.54]
  trpE (CD351_10395): anthranilate synthase component I [K01657; EC 4.1.3.27]
  CD351_10410: aminodeoxychorismate/anthranilate synthase component II [K01658; EC 4.1.3.27]
  CD351_01875: dicarboxylate--CoA ligase PimA [K01897; EC 6.2.1.3]
  CD351_02265: long-chain fatty acid--CoA ligase [K01897; EC 6.2.1.3]
  CD351_08935: preprotein translocase subunit SecA [K03070; EC 7.4.2.8]
  secE (CD351_04245): preprotein translocase subunit SecE [K03073]
  secG (CD351_10380): preprotein translocase subunit SecG [K03075]
  CD351_11365: signal recognition particle protein [K03106; EC 3.6.5.4]
  yajC (CD351_07640): preprotein translocase subunit YajC [K03210]
  CD351_02600: transcriptional repressor [K09823]
  CD351_13465: Crp/Fnr family transcriptional regulator [K10914]
  ribD (CD351_04590): riboflavin biosynthesis protein RibD [K11752; EC 3.5.4.26, 1.1.1.193]
  CD351_10690: enoyl-CoA hydratase [K13816]
